SRR9274793.asm1 (Gibbons-Lab/2021_microbiome_course_data): Vitamins and Cofactor Biosynthesis
Organism: an organism or community that the file does not name
4 reactions and 1 gene.
The model file names no subsystems; reactions are grouped by the subsystem or pathway that their identifiers have in BiGG, VMH, KEGG or MetaCyc, so a group may be only a fragment of its pathway.

1. Hydroxymethylpyrimidine kinase (CTP) (HMPK2)
   4-Amino-5-hydroxymethyl-2-methylpyrimidine + CTP → 4-Amino-2-methyl-5-phosphomethylpyrimidine + CDP + H+  (cytosol)
   Genes: k141_101_18

2. Hydroxymethylpyrimidine kinase (UTP) (HMPK3)
   4-Amino-5-hydroxymethyl-2-methylpyrimidine + UTP → 4-Amino-2-methyl-5-phosphomethylpyrimidine + H+ + UDP  (cytosol)
   Genes: k141_101_18

3. Hydroxymethylpyrimidine kinase (GTP) (HMPK4)
   4-Amino-5-hydroxymethyl-2-methylpyrimidine + GTP → 4-Amino-2-methyl-5-phosphomethylpyrimidine + GDP + H+  (cytosol)
   Genes: k141_101_18

4. Phosphopantothenate-cysteine ligase (PPNCL), EC 6.3.2.5
   D-4'-Phosphopantothenate + CTP + L-Cysteine → N-((R)-4-Phosphopantothenoyl)-L-cysteine + CDP + H+ + Phosphate  (cytosol)